One subsystem of GCA_002222615.2 (dienerlab/2026_strain_course), a genome-scale metabolic model of an organism or community that the file does not name: 12 reactions and 2 genes.

reaction | equation | compartment | EC | gene rule | PMID
methionine aminotransferase | L-Tyrosine + 4-methylthio 2-oxobutyrate <=> L-Methionine + p-hydroxyphenylpyruvate | cytosol | 2.6.1.1, 2.6.1.57, 2.6.1.5, 2.6.1.27 | CP022412_2_170 or CP022412_2_2498 | -
2-keto-4-methylthiobutyrate transamination | L-Glutamate + 4-methylthio 2-oxobutyrate <=> 2-Oxoglutarate + L-Methionine | cytosol | 2.6.1.1, 2.6.1.57, 2.6.1.27 | CP022412_2_170 or CP022412_2_2498 | -
L-Aspartate:2-oxoglutarate aminotransferase | 2-Oxoglutarate + L-Aspartate <=> L-Glutamate + Oxaloacetate | cytosol | 2.6.1.1, 2.6.1.57, 2.6.1.27 | CP022412_2_170 or CP022412_2_2498 | -
L-Tryptophan:2-oxoglutarate aminotransferase | 2-Oxoglutarate + L-Tryptophan <=> L-Glutamate + Indolepyruvate | cytosol | 2.6.1.1, 2.6.1.57, 2.6.1.27 | CP022412_2_170 or CP022412_2_2498 | -
L-Phenylalanine:2-oxoglutarate aminotransferase | 2-Oxoglutarate + L-Phenylalanine <=> L-Glutamate + Phenylpyruvate | cytosol | 2.6.1.1, 2.6.1.57, 2.6.1.27 | CP022412_2_170 or CP022412_2_2498 | -
L-Tyrosine:2-oxoglutarate aminotransferase | 2-Oxoglutarate + L-Tyrosine <=> L-Glutamate + p-hydroxyphenylpyruvate | cytosol | 2.6.1.1, 2.6.1.57, 2.6.1.27 | CP022412_2_170 or CP022412_2_2498 | -
L-Cysteine:2-oxoglutarate aminotransferase | 2-Oxoglutarate + L-Cysteine <=> L-Glutamate + Mercaptopyruvate | cytosol | 2.6.1.1, 2.6.1.57, 2.6.1.27 | CP022412_2_170 or CP022412_2_2498 | -
L-Cysteate:2-oxoglutarate aminotransferase | 2-Oxoglutarate + L-Cysteate <=> L-Glutamate + 3-Sulfopyruvate | cytosol | 2.6.1.1, 2.6.1.57, 2.6.1.27 | CP022412_2_170 or CP022412_2_2498 | -
3-Sulfino-L-alanine:2-oxoglutarate aminotransferase | 2-Oxoglutarate + 3-Sulfinoalanine <=> L-Glutamate + 3-Sulfinopyruvate | cytosol | 2.6.1.1, 2.6.1.57, 2.6.1.27 | CP022412_2_170 or CP022412_2_2498 | -
5-Hydroxy-L-tryptophan:2-oxoglutarate aminotransferase | 2-Oxoglutarate + 5-Hydroxy-L-tryptophan <=> L-Glutamate + 5-Hydroxyindolepyruvate | cytosol | 2.6.1.1, 2.6.1.57, 2.6.1.27 | CP022412_2_170 or CP022412_2_2498 | -
L-erythro-4-Hydroxyglutamate:2-oxoglutarate aminotransferase | 2-Oxoglutarate + (2S,4R)-2-amino-4-hydroxypentanedioate <=> L-Glutamate + (2R)-2-hydroxy-4-oxopentanedioate | cytosol | 2.6.1.1, 2.6.1.57, 2.6.1.27 | CP022412_2_170 or CP022412_2_2498 | -
L-arogenate:2-oxoglutarate aminotransferase | Oxaloacetate + Pretyrosine <=> L-Aspartate + Prephenate | cytosol | 2.6.1.1, 2.6.1.57, 2.6.1.27 | CP022412_2_170 or CP022412_2_2498 | -

Subsystem: L-tyrosine degradation II